AGORA2 Staphylococcus aureus M0404: Pyruvate metabolism
Organism: Staphylococcus aureus M0404
22 reactions and 26 genes.

1. aldehyde dehydrogenase (aminoacetaldehyde, nad[c]) (AACGLYDH), EC 1.2.1.3
   Aminoacetaldehyde + Water + Nicotinamide adenine dinucleotide ⇌ Glycine + 2 proton + Nicotinamide adenine dinucleotide - reduced  (cytosol)
   Genes: B962_RS12590 or B962_RS13490

2. acetoin dehydrogenase (ACTD), EC 1.1.1.5
   (R)-Acetoin + Nicotinamide adenine dinucleotide → Diacetyl + proton + Nicotinamide adenine dinucleotide - reduced  (cytosol)
   Genes: B962_RS16920

3. 2-Oxogluterate synthase (AKGS), EC 1.2.4.2, 1.8.1.4, 2.3.1.61
   Carbon dioxide + Nicotinamide adenine dinucleotide - reduced + Succinyl-CoA → 2-Oxoglutarate + Coenzyme A + Nicotinamide adenine dinucleotide  (cytosol)
   Genes: B962_RS09600 or B962_RS09595

4. alcohol dehydrogenase (glycerol) (ALCD19), EC 1.1.1.1
   D-Glyceraldehyde + proton + Nicotinamide adenine dinucleotide - reduced ⇌ Glycerol + Nicotinamide adenine dinucleotide  (cytosol)
   Genes: B962_RS05720 or B962_RS17030

5. Dihydroxyacetone phosphotransferase (DHAPT), EC 2.7.1.121
   glycerone + Phosphoenolpyruvate → Dihydroxyacetone phosphate + Pyruvate  (cytosol)
   Genes: B962_RS05945 or B962_RS05945 or B962_RS05940 or B962_RS05935

6. D-Lactate Dehydrogenase (LDH_D), EC 1.1.1.28
   D-lactate + Nicotinamide adenine dinucleotide ⇌ proton + Nicotinamide adenine dinucleotide - reduced + Pyruvate  (cytosol)
   Genes: B962_RS15445 or B962_RS15625

7. pyruvate formate lyase (PFL), EC 2.3.1.54
   Coenzyme A + Pyruvate → Acetyl-CoA + Formate  (cytosol)
   Genes: B962_RS17405 or B962_RS17410

8. acetaldehyde dehydrogenase (acetylating) (ACALD), EC 1.2.1.10
   Acetaldehyde + Coenzyme A + Nicotinamide adenine dinucleotide ⇌ Acetyl-CoA + proton + Nicotinamide adenine dinucleotide - reduced  (cytosol)
   Genes: B962_RS17030

9. Acetyl-CoA:carbon-dioxide ligase (ADP-forming) (ACCOACL), EC 6.4.1.2
   Acetyl-CoA + Carboxybiotin-carboxyl-carrier protein → Holocarboxylase (biotin covalent bound to Lys residue of apoC) + Malonyl-CoA  (cytosol)
   Genes: B962_RS11330 and B962_RS11335

10. phosphotransacetylase (PTAr), EC 2.3.1.8
   Acetyl-CoA + hydrogenphosphate ⇌ Acetyl phosphate + Coenzyme A  (cytosol)
   Genes: B962_RS05635

11. acetate kinase (ACKr), EC 2.7.2.1
   Acetate + ATP ⇌ Acetyl phosphate + ADP  (cytosol)
   Genes: B962_RS11385

12. acylphosphatase (2) (ACYP_2), EC 3.6.1.7
   Acetyl phosphate + Water → Acetate + proton + hydrogenphosphate  (cytosol)
   Genes: B962_RS09555

13. pyruvate oxidase (POX), EC 1.2.2.2
   Water + Pyruvate + Ubiquinone-8 → Acetate + Carbon dioxide + Ubiquinol-8  (cytosol)
   Genes: B962_RS15525 or B962_RS15525

14. pyruvate decarboxylase (PYRDC), EC 4.1.1.1
   proton + Pyruvate → Acetaldehyde + Carbon dioxide  (cytosol)
   Genes: B962_RS17220

15. Hydroxyacylglutathione Hydrolase (GLYOX), EC 3.1.2.6
   Water + (R)-S-lactoylglutathionate(1-) → Reduced glutathione + proton + D-lactate  (cytosol)
   Genes: B962_RS10595

16. D-Lactate dehydrogenase irreversible (D_LACD), EC 1.1.2.4, 1.1.2.5
   2 Ferricytochrome c + D-lactate → 2 Ferrocytochrome C + 2 proton + Pyruvate  (cytosol)
   Genes: B962_RS15625 or B962_RS15445

17. D-lactate dehydrogenase (LDH_D2), EC 1.1.2.4
   D-lactate + Ubiquinone-8 → Pyruvate + Ubiquinol-8  (cytosol)
   Genes: B962_RS15625 or B962_RS15445

18. Lactaldehyde Dehydrogenase (LCADi), EC 1.2.1.22
   Water + (S)-lactaldehyde + Nicotinamide adenine dinucleotide → 2 proton + L-lactate + Nicotinamide adenine dinucleotide - reduced  (cytosol)
   Genes: B962_RS17125

19. L-Lactate dehydrogenase, irreversible (L_LACD)
   2 Ferricytochrome c + L-lactate → 2 Ferrocytochrome C + 2 proton + Pyruvate  (cytosol)
   Genes: B962_RS15835 or B962_RS17480

20. L-Lactate dehydrogenase (ubiquinone) (L_LACD2), EC 1.1.2.3
   L-lactate + Ubiquinone-8 → Pyruvate + Ubiquinol-8  (cytosol)
   Genes: B962_RS17480 or B962_RS15835

21. L-Lactate dehydrogenase (menaquinone) (L_LACD3), EC 1.1.2.3
   L-lactate + Menaquinone 8 → Menaquinol 8 + Pyruvate  (cytosol)
   Genes: B962_RS17480 or B962_RS15835

22. Malic Enzyme (NADP) (ME2), EC 1.1.1.40
   L-malate + Nicotinamide adenine dinucleotide phosphate → Carbon dioxide + Nicotinamide adenine dinucleotide phosphate - reduced + Pyruvate  (cytosol)
   Genes: B962_RS11340